# O-Antigen repeat unit biosynthesis - Leclercia sp. LSNIH1
KEGG pathway lei00542
Organism: Leclercia sp. LSNIH1 (Prokaryotes > Bacteria > Enterobacteria > Leclercia)
Genes are placed on KEGG's reference pathway by orthology. The organism may not use every step.
Class: Metabolism > Glycan biosynthesis and metabolism

Genes
* C2U54_03860: undecaprenyl-phosphate alpha-N-acetylglucosaminyl 1-phosphate transferase [K02851; EC 2.7.8.33, 2.7.8.35]
